# Cardiolipin Biosynthesis CL(18:2(9Z,12Z)/16:1(9Z)/18:1(9Z)/20:5(5Z,8Z,11Z,14Z,17Z)) (SMP0217084)

Organism: Homo sapiens
Category: Metabolic

## Summary
Cardiolipin (CL) is an important component of the inner mitochondrial membrane where it constitutes about 20% of the total lipid composition. It is essential for the optimal function of numerous enzymes that are involved in mitochondrial energy metabolism (Wikipedia). Cardiolipin biosynthesis occurs mainly in the mitochondria, but there also exists an alternative synthesis route for CDP-diacylglycerol that takes place in the endoplasmic reticulum. This second route may supplement this pathway. All membrane-localized enzymes are coloured dark green in the image. First, dihydroxyacetone phosphate (or glycerone phosphate) from glycolysis is used by the cytosolic enzyme glycerol-3-phosphate dehydrogenase [NAD(+)] to synthesize sn-glycerol 3-phosphate. Second, the mitochondrial outer membrane enzyme glycerol-3-phosphate acyltransferase esterifies an acyl-group to the sn-1 position of sn-glycerol 3-phosphate to form 1-acyl-sn-glycerol 3-phosphate (lysophosphatidic acid or LPA). Third, the enzyme 1-acyl-sn-glycerol-3-phosphate acyltransferase converts LPA into phosphatidic acid (PA or 1,2-diacyl-sn-glycerol 3-phosphate) by esterifying an acyl-group to the sn-2 position of the glycerol backbone. PA is then transferred to the inner mitochondrial membrane to continue cardiolipin synthesis. Fourth, magnesium-dependent phosphatidate cytidylyltransferase catalyzes the conversion of PA into CDP-diacylglycerol. Fifth, CDP-diacylglycerol--glycerol-3-phosphate 3-phosphatidyltransferase synthesizes phosphatidylglycerophosphate (PGP). Sixth, phosphatidylglycerophosphatase and protein-tyrosine phosphatase dephosphorylates PGP to form phosphatidylglycerol (PG). Last, cardiolipin synthase catalyzes the synthesis of cardiolipin by transferring a phosphatidyl group from a second CDP-diacylglycerol to PG. It requires a divalent metal cation cofactor.

## References
PMID 16678169, PMID 21173190, PMID 22409430, PMID 16460752, PMID 24549054, PMID 7772607, PMID 14702039, PMID 17974005